Inorganic Ion Transport and Metabolism in Mesorhizobium ciceri biovar biserrulae WSM1271
Subsystem of KBase model GCF_000185905.1, a genome-scale metabolic model of Mesorhizobium ciceri biovar biserrulae WSM1271. It holds 12 reactions and 20 genes.
The model file names no subsystems; reactions are grouped by the subsystem or pathway that their identifiers have in BiGG, VMH, KEGG or MetaCyc, so a group may be only a fragment of its pathway.

1. Cadmium-translocating P-type ATPase, EC 3.6.3.3, 3.6.3.46, 3.A.3.-.-
   H2O [cytosol] + ATP [cytosol] + Cd2+ [cytosol] => ADP [cytosol] + Phosphate [cytosol] + H+ [cytosol] + Cd2+ [extracellular space]
   Genes: Mesci_0186 and Mesci_2311 and Mesci_4731

2. FMNH2-dependent monooxygenase (sulfoacetate)
   O2 + FMNH2 + Sulfoacetate => H2O + Glyoxalate + FMN + H+ + Sulfite  (cytosol)
   Genes: Mesci_0291 and Mesci_0849

3. phosphate-transporting ATPase, EC 3.6.3.27, 3.A.1.7.-, 7.3.2.1
   H2O [cytosol] + ATP [cytosol] + Phosphate [extracellular space] <=> ADP [cytosol] + 2 Phosphate [cytosol] + H+ [cytosol]
   Genes: Mesci_1417 and Mesci_1415 and Mesci_1416 and Mesci_1418

4. zinc transport via ABC system, EC 3.A.1.15.-, 7.2.2.s
   H2O [cytosol] + ATP [cytosol] + Zn2+ [extracellular space] => ADP [cytosol] + Phosphate [cytosol] + Zn2+ [cytosol] + H+ [cytosol]
   Genes: Mesci_4538 and Mesci_4540 and Mesci_4539

5. K(+)-importing ATPase, EC 3.6.3.10, 3.6.3.12, 7.2.2.d
   H2O [cytosol] + ATP [cytosol] + K+ [extracellular space] => ADP [cytosol] + Phosphate [cytosol] + H+ [cytosol] + K+ [cytosol]
   Genes: Mesci_1802 or Mesci_1800 or Mesci_1803

6. FMN-dependent monooxygenase (taurine), EC 1.14.14.5
   O2 + Taurine + FMNH2 => H2O + FMN + H+ + Sulfite + Aminoacetaldehyde  (cytosol)
   Genes: Mesci_0291 and Mesci_0849

7. sulfate-transporting ATPase, EC 3.6.3.25
   H2O [cytosol] + ATP [cytosol] + Sulfate [extracellular space] => ADP [cytosol] + Phosphate [cytosol] + Sulfate [cytosol] + H+ [cytosol]
   Genes: Mesci_3067 and Mesci_3066 and Mesci_3064 and Mesci_3068 and Mesci_3065

8. ATP phosphohydrolase (ferric-ion-transporting), EC 3.6.3.30, 7.2.2.e
   H2O [cytosol] + ATP [cytosol] + fe3 [extracellular space] => ADP [cytosol] + Phosphate [cytosol] + H+ [cytosol] + fe3 [cytosol]

9. Mercury (Hg+2) ABC transporter
   H2O [cytosol] + ATP [cytosol] + Hg2+ [cytosol] => ADP [cytosol] + Phosphate [cytosol] + H+ [cytosol] + Hg2+ [extracellular space]
   Genes: Mesci_0186 and Mesci_2311 and Mesci_4731

10. FMNH2-dependent monooxygenase (ethanesulfonate)
   O2 + FMNH2 + ethanesulfonate => H2O + FMN + H+ + Acetaldehyde + Sulfite  (cytosol)
   Genes: Mesci_0291 and Mesci_0849

11. thiosulfate transport via ABC system, EC 3.6.3.25, 7.3.2.d
   H2O [cytosol] + ATP [cytosol] + H2S2O3 [extracellular space] => ADP [cytosol] + Phosphate [cytosol] + H+ [cytosol] + H2S2O3 [cytosol]
   Genes: (Mesci_3064 and Mesci_3068) or Mesci_3065

12. FMNH2-dependent monooxygenase, EC 1.14.14.5
   O2 + FMNH2 + Isethionate => H2O + FMN + H+ + Sulfite + Glycolaldehyde  (cytosol)
   Genes: Mesci_0291 and Mesci_0849